Alternate Carbon and Nitrogen source, Amines and Polyamines Metabolism in an organism or community that the file does not name
Subsystem of bin_151 (hariszaf/microbetag), a genome-scale metabolic model of an organism or community that the file does not name. It holds 5 reactions and 3 genes.
The model file names no subsystems; reactions are grouped by the subsystem or pathway that their identifiers have in BiGG, VMH, KEGG or MetaCyc, so a group may be only a fragment of its pathway.

1. CHOLINE-SULFATASE-RXN, EC 3.1.6.6
   Choline sulfate + H2O => Choline + H+ + Sulfate  (cytosol)

2. Carnitine 3 dehydrogenase
   L-Carnitine + NAD+ => 3 dehydrocarnitine + H+ + NADH  (cytosol)

3. 3 oxoacid CoA transferase  Succinyl CoA dehydrocarnitine
   3 dehydrocarnitine + Succinyl-CoA => 3 dehydrocarnitine coenzyme A + Succinate  (cytosol)
   Genes: bin_151_peg_1737

4. Glycine betaine CoA C acetyltransferase
   CoA + 3 dehydrocarnitine coenzyme A <=> Acetyl-CoA + Glycine betaine coenzyme A  (cytosol)
   Genes: bin_151_peg_1736 or bin_151_peg_2003

5. Glycine betaine CoA thioesterase
   Glycine betaine coenzyme A + H2O => CoA + Glycine betaine + H+  (cytosol)

Genes: bin_151_peg_1736, bin_151_peg_2003, bin_151_peg_1737